# Riboflavin metabolism - Saccharolobus islandicus L.D.8.5
KEGG pathway sii00740
Organism: Saccharolobus islandicus L.D.8.5 (Prokaryotes > Archaea > Thermoproteota > Saccharolobus)
Projected from a reference pathway through KEGG orthologs, so not all of it need apply to this organism.
Only part of this genome's gene assignments is listed here.
Class: Metabolism > Metabolism of cofactors and vitamins

## Riboflavin biosynthesis, fungi, GTP => riboflavin/FMN/FAD (module M00911, partly present)
Step 1: GTP => 2,5-Diamino-6-(5-phospho-D-ribosylamino)pyrimidin-4(3H)-one. Reaction R00425.
Step 2: 2,5-Diamino-6-(5-phospho-D-ribosylamino)pyrimidin-4(3H)-one => 2,5-Diamino-6-(5-phospho-D-ribitylamino)pyrimidin-4(3H)-one. 2,5-Diamino-6-(5-phospho-D-ribosylamino)pyrimidin-4(3H)-one + NADH + H+ <=> 2,5-Diamino-6-(5-phospho-D-ribitylamino)pyrimidin-4(3H)-one + NAD+ (R09375, EC 1.1.1.302). Catalysed by 2,5-diamino-6-(ribosylamino)-4(3H)-pyrimidinone 5'-phosphate reductase: LD85_0432. Alternatively: 2,5-Diamino-6-(5-phospho-D-ribosylamino)pyrimidin-4(3H)-one + NADPH + H+ <=> 2,5-Diamino-6-(5-phospho-D-ribitylamino)pyrimidin-4(3H)-one + NADP+ (R09376, EC 1.1.1.302). Catalysed by 2,5-diamino-6-(ribosylamino)-4(3H)-pyrimidinone 5'-phosphate reductase: LD85_0432.
Step 3: 2,5-Diamino-6-(5-phospho-D-ribitylamino)pyrimidin-4(3H)-one => 5-Amino-6-(5'-phospho-D-ribitylamino)uracil. Reaction R09377.
Step 4: 5-Amino-6-(5'-phospho-D-ribitylamino)uracil => 5-Amino-6-(1-D-ribitylamino)uracil. Reaction R07280.
Step 5: New starting compound: D-Ribulose 5-phosphate => L-3,4-Dihydroxybutan-2-one 4-phosphate. D-Ribulose 5-phosphate <=> L-3,4-Dihydroxybutan-2-one 4-phosphate + Formate (R07281, EC 4.1.99.12). Catalysed by 3,4-dihydroxy 2-butanone 4-phosphate synthase: LD85_1958.
Step 6: 5-Amino-6-(1-D-ribitylamino)uracil + L-3,4-Dihydroxybutan-2-one 4-phosphate => 6,7-Dimethyl-8-(D-ribityl)lumazine. 5-Amino-6-(1-D-ribitylamino)uracil + L-3,4-Dihydroxybutan-2-one 4-phosphate <=> 6,7-Dimethyl-8-(D-ribityl)lumazine + 2 H2O + Orthophosphate (R04457, EC 2.5.1.78). Catalysed by 6,7-dimethyl-8-ribityllumazine synthase: LD85_1960.
Step 7: 6,7-Dimethyl-8-(D-ribityl)lumazine => Riboflavin. 2 6,7-Dimethyl-8-(D-ribityl)lumazine <=> Riboflavin + 5-Amino-6-(1-D-ribitylamino)uracil (R00066, EC 2.5.1.9). Catalysed by riboflavin synthase: LD85_1959.
Step 8: Riboflavin => FMN. Reaction R00549.
Step 9: FMN => FAD. ATP + FMN <=> Diphosphate + FAD (R00161, EC 2.7.7.2). Catalysed by FAD synthetase: LD85_1384.

## Further reactions
  GTP => 2-Amino-5-formylamino-6-(5-phospho-D-ribosylamino)pyrimidin-4(3H)-one. GTP + 3 H2O <=> 2-Amino-5-formylamino-6-(5-phospho-D-ribosylamino)pyrimidin-4(3H)-one + 2 Orthophosphate (R07306, EC 3.5.4.29). Catalysed by GTP cyclohydrolase IIa: LD85_1961.
  Riboflavin => FMN. CTP + Riboflavin <=> CDP + FMN (R08574, EC 2.7.1.161). Catalysed by riboflavin kinase, archaea type: LD85_1383.
  Reduced FMN => Dimethylbenzimidazole. Reduced FMN + Oxygen <=> Dimethylbenzimidazole + D-Erythrose 4-phosphate + H2O (R09083, EC 1.13.11.79). Catalysed by 5,6-dimethylbenzimidazole synthase: LD85_3070.
  Dimethylallyl phosphate + Reduced FMN => Prenylated FMNH2. Dimethylallyl phosphate + Reduced FMN <=> Prenylated FMNH2 + Orthophosphate (R11225, EC 2.5.1.129). Catalysed by flavin prenyltransferase: LD85_1926.
  Dimethylallyl diphosphate => Dimethylallyl phosphate. Dimethylallyl diphosphate + H2O <=> Dimethylallyl phosphate + Orthophosphate (R12896, EC 3.6.1.-). Catalysed by ADP-ribose diphosphatase: LD85_3111.
